Riboflavin metabolism in Alcanivorax dieselolei (strain DSM 16502 / CGMCC 1.3690 / B-5)
Subsystem of Path2Models BMID000000142444, a genome-scale metabolic model of Alcanivorax dieselolei (strain DSM 16502 / CGMCC 1.3690 / B-5). It holds 9 reactions and 6 genes.
The model assigns no subsystems; reactions are grouped by the KEGG pathway of their KEGG reaction, so a group may be only a fragment of its pathway. Arrows are two-way because the pipeline did not curate directions.

1. ATP:FMN adenylyltransferase (MNXR55426_i), EC 2.7.7.2
   H(+) + ATP + flavin mononucleotide <-> diphosphate(3-) + FAD  (intracellular)
   Genes: B5T_03723
   KEGG R00161

2. GTP 7,8-8,9-dihydrolase (diphosphate-forming) (MNXR2835_i), EC 3.5.4.25
   3 H2O + GTP <-> 2 H(+) + diphosphate(3-) + formate + 2,5-diamino-4-hydroxy-6-(5-phosphonatoribosylamino)pyrimidine(3-)  (intracellular)
   Genes: B5T_00861
   KEGG R00425

3. 2,5-Diamino-6-hydroxy-4-(5-phosphoribosylamino)-pyrimidine 2-aminohydrolase (MNXR1583_i), EC 3.5.4.26
   H(+) + H2O + 2,5-diamino-4-hydroxy-6-(5-phosphonatoribosylamino)pyrimidine(3-) <-> NH4(+) + 5-amino-6-(5-phospho-D-ribosylamino)uracil  (intracellular)
   Genes: B5T_00818
   KEGG R03459

4. 5-amino-6-(5-phosphoribitylamino)uracil:NADP+ 1'-oxidoreductase (MNXR745_i), EC 1.1.1.193
   H(+) + 5-amino-6-(5-phospho-D-ribosylamino)uracil + NADPH <-> 5-amino-6-(5-phospho-D-ribitylamino)uracil + NADP(+)  (intracellular)
   Genes: B5T_00818
   KEGG R03458

5. D-ribulose 5-phosphate formate-lyase (L-3,4-dihydroxybutan-2-one 4-phosphate-forming) (MNXR55201_i), EC 4.1.99.12
   H(+) + 1-deoxy-L-glycero-tetrulose 4-phosphate + formate <-> D-ribulose 5-phosphate(2-)  (intracellular)
   Genes: B5T_00861
   KEGG R07281

6. ATP:riboflavin 5'-phosphotransferase (MNXR55877_i), EC 2.7.1.26
   H(+) + flavin mononucleotide + ADP <-> riboflavin + ATP  (intracellular)
   Genes: B5T_03723
   KEGG R00549

7. 6,7-Dimethyl-8-(1-D-ribityl)lumazine:6,7-dimethyl-8-(1-D-ribityl)lumazine 2,3-butanediyltransferase (MNXR4584_i), EC 2.5.1.9
   H(+) + riboflavin + 5-amino-6-(D-ribitylamino)uracil <-> H(+) + 2 6,7-dimethyl-8-(1-D-ribityl)lumazine  (intracellular)
   Genes: B5T_00860
   KEGG R00066

8. 5-amino-6-(D-ribitylamino)uracil butanedionetransferase (MNXR55878_i), EC 2.5.1.78, 2.5.1.9
   H(+) + 6,7-dimethyl-8-(1-D-ribityl)lumazine + 2 H2O + phosphate <-> H(+) + 1-deoxy-L-glycero-tetrulose 4-phosphate + 5-amino-6-(D-ribitylamino)uracil  (intracellular)
   Genes: B5T_00752 or B5T_00862
   KEGG R04457

9. CTP:riboflavin 5'-phosphotransferase (MNXR57281_i), EC 2.7.1.161
   H(+) + CDP + flavin mononucleotide <-> riboflavin + CTP(3-)  (intracellular)
   Genes: B5T_03723
   KEGG R08574